Peroxisome - Acinetobacter baumannii AB031
KEGG pathway abaa04146
Organism: Acinetobacter baumannii AB031 (Prokaryotes > Bacteria > other Gammaproteobacteria > Acinetobacter)
Projected from a reference pathway through KEGG orthologs, so not all of it need apply to this organism.
Class: Cellular Processes > Transport and catabolism

Peroxisomes are essential organelles that play a key role in redox signalling and lipid homeostasis. They contribute to many crucial metabolic processes such as fatty acid oxidation, biosynthesis of ether lipids and free radical detoxification. The biogenesis of peroxisomes starts with the early peroxins PEX3, PEX16 and PEX19 and proceeds via several steps. The import of membrane proteins into peroxisomes needs PEX19 for recognition, targeting and insertion via docking at PEX3. Matrix proteins in the cytosol are recognized by peroxisomal targeting signals (PTS) and transported to the docking complex at the peroxisomal membrane. Peroxisomes' deficiencies lead to severe and often fatal inherited peroxisomal disorders (PD). PDs are usually classified in two groups. The first group is disorders of peroxisome biogenesis which include Zellweger syndrome, and the second group is single peroxisomal enzyme deficiencies.

Genes
- IX88_17435: carnitine dehydratase [K01796; EC 5.1.99.4]
- IX88_03275: long-chain fatty acid--CoA ligase [K01897; EC 6.2.1.3]
- IX88_07300: NADH pyrophosphatase [K03426; EC 3.6.1.22]
- IX88_15590: isocitrate dehydrogenase [K00031; EC 1.1.1.42]
- IX88_15600: isocitrate dehydrogenase [K00031; EC 1.1.1.42]
- IX88_08605: hydroxymethylglutaryl-CoA lyase [K01640; EC 4.1.3.4]
- IX88_08795: 2-isopropylmalate synthase [K01640; EC 4.1.3.4]
- IX88_08615: catalase [K03781; EC 1.11.1.6]
- katE (IX88_08890): hydroperoxidase [K03781; EC 1.11.1.6]
- IX88_00485: superoxide dismutase [K04565; EC 1.15.1.1]
- IX88_14705: superoxide dismutase [K04564; EC 1.15.1.1]
